Purine metabolism in Saccharomyces cerevisiae S288C
Subsystem of Model Exported from COBRA Toolbox (hongzhonglu/yeast_GEM_multi_omics_analysis), a genome-scale metabolic model of Saccharomyces cerevisiae S288C. It holds 67 reactions and 40 genes.

- 3',5'-cyclic AMP + H2O -> AMP + H+ in the cytoplasm. 3',5'-cyclic-nucleotide phosphodiesterase, encoded by PDE1 [YGL248W] or PDE2 [YOR360C].
- 3',5'-cyclic dAMP + H2O -> dAMP + H+ in the cytoplasm. 3',5'-cyclic-nucleotide phosphodiesterase, encoded by PDE2 [YOR360C].
- dAMP + H2O -> 2'-deoxyadenosine + phosphate in the cytoplasm. 5'-nucleotidase (dAMP), encoded by YGK1 [YGL101W] or YBR242W.
- ATP + dAMP <-> ADP + dADP in the cytoplasm. deoxyadenylate kinase, encoded by FAP7 [YDL166C].
- dATP + GMP <-> dADP + GDP in the cytoplasm. guanylate kinase (GMP:dATP), encoded by GUK1 [YDR454C].
- ATP + dADP -> ADP + dATP in the cytoplasm. nucleoside diphosphate kinase, encoded by YNK1 [YKL067W].
- dATP + H+ + H2O -> ammonium + dITP in the cytoplasm. dATP deamination, no gene assigned.
- ATP + dIDP <-> ADP + dITP in the cytoplasm. nucleoside diphosphate kinase, encoded by YNK1 [YKL067W].
- dATP + H2O -> dAMP + diphosphate + H+ in the cytoplasm. Inosine triphosphate pyrophosphatase (ITPase) (Inosine triphosphatase) (EC 3.6.1.9) (Hydroxylaminopurine sensitivity protein 1) (Non-canonical purine NTP pyrophosphatase) (Non-standard purine NTP pyrophosphatase) (Nucleoside-triphosphate diphosphatase) (Nucleoside-triphosphate pyrophosphatase) (NTPase), encoded by HAM1 [YJR069C]. added after new annotation (PR #142)
- dADP + H+ + H2O -> ammonium + dIDP in the cytoplasm. dADP deamination, no gene assigned.
- 3',5'-cyclic IMP + H2O -> H+ + IMP in the cytoplasm. 3',5'-cyclic-nucleotide phosphodiesterase, encoded by PDE2 [YOR360C].
- GTP + IMP + L-aspartate -> adenylo-succinate + GDP + 2 H+ + phosphate in the cytoplasm. adenylosuccinate synthase, encoded by ADE12 [YNL220W].
- adenylo-succinate <-> AMP + fumarate in the cytoplasm. adenylosuccinate lyase, encoded by ADE13 [YLR359W].
- H2O + IMP + NAD -> H+ + NADH + xanthosine-5-phosphate in the cytoplasm. IMP dehydrogenase, encoded by IMD2 [YHR216W] or IMD3 [YLR432W] or IMD4 [YML056C].
- ATP + H2O + L-glutamine + xanthosine-5-phosphate -> AMP + diphosphate + GMP + 2 H+ + L-glutamate in the cytoplasm. GMP synthase, encoded by GUA1 [YMR217W].
- ATP + GMP -> ADP + GDP in the cytoplasm. guanylate kinase, encoded by GUK1 [YDR454C].
- H2O + xanthosine-5-phosphate -> phosphate + xanthosine in the cytoplasm. 5'-nucleotidase (XMP), no gene assigned.
- phosphoribosyl-formamido-carboxamide <-> H2O + IMP in the cytoplasm. inosine monophosphate cyclohydrolase, encoded by ADE16 [YLR028C] or ADE17 [YMR120C].
- 3',5'-cyclic GMP + H2O -> GMP + H+ in the cytoplasm. 3',5'-cyclic-nucleotide phosphodiesterase, encoded by PDE2 [YOR360C].
- 3',5'-cyclic CMP + H2O -> CMP + H+ in the cytoplasm. 3',5'-cyclic-nucleotide phosphodiesterase, encoded by PDE2 [YOR360C].
- AMP + ATP -> 2 ADP in the cytoplasm. adenylate kinase, encoded by FAP7 [YDL166C] or ADK1 [YDR226W].
- ADP + GTP + H+ -> P1-(5'-adenosyl),P4-(5'-guanosyl) tetraphosphate + phosphate in the cytoplasm. ATP adenylyltransferase, encoded by APA1 [YCL050C].
- GDP + GTP + H+ -> P(1),P(4)-bis(5'-guanosyl) tetraphosphate + phosphate in the cytoplasm. ATP adenylyltransferase, encoded by APA1 [YCL050C].
- ATP + GDP -> ADP + GTP in the cytoplasm. nucleoside diphosphate kinase, encoded by YNK1 [YKL067W].
- GTP + H2O -> GDP + H+ + phosphate in the cytoplasm. nucleoside triphosphatase, encoded by FUN12 [YAL035W] or DNM1 [YLL001W] or YND1 [YER005W].
- GDP + H2O -> GMP + H+ + phosphate in the cytoplasm. nucleoside-diphosphatase (GDP), Golgi, encoded by GDA1 [YEL042W].
- H2O + L-glutamine + PRPP -> 5-phosphoribosylamine + diphosphate + L-glutamate in the cytoplasm. phosphoribosylpyrophosphate amidotransferase, encoded by ADE4 [YMR300C].
- 5-phosphoribosylamine + ATP + L-glycine -> 5-phospho-ribosyl-glycineamide + ADP + H+ + phosphate in the cytoplasm. phosphoribosylglycinamidine synthetase, encoded by ADE57 [YGL234W].
- 10-formyl-THF + 5-phospho-ribosyl-glycineamide -> 5'-phosphoribosyl-N-formylglycineamide + H+ + THF in the cytoplasm. glycinamide ribotide transformylase, encoded by ADE8 [YDR408C].
- 5'-phosphoribosyl-N-formylglycineamide + ATP + H2O + L-glutamine -> 5'-phosphoribosyl-N-formylglycineamidine + ADP + H+ + L-glutamate + phosphate in the cytoplasm. 5'-phosphoribosylformyl glycinamidine synthetase, encoded by ADE6 [YGR061C].
- 5'-phosphoribosyl-N-formylglycineamidine + ATP -> 5'-phosphoribosyl-5-aminoimidazole + ADP + H+ + phosphate in the cytoplasm. phopshoribosylaminoimidazole synthetase, encoded by ADE57 [YGL234W]. MetaNetX ID curated (PR #220) | alternative MetaNetX ID MNXR108734 (PR #220) | model.S(601,678) curated (PR #222)
- 5'-phosphoribosyl-5-aminoimidazole + CO2 -> H+ + phosphoribosyl-carboxy-aminoimidazole in the cytoplasm. phosphoribosylaminoimidazole-carboxylase, encoded by ADE2 [YOR128C]. alternative MetaNetX ID MNXR136160 (PR #220) | KEGG ID curated (PR #220) | alternative KEGG ID "R07404, R7405" (PR #220) | model.S(288,700) curated (PR #222) | model.S(324,700) curated (PR #222) | model.S(610,700) curated (PR #222) | model.S(1035,700) curated (PR #222)
- ATP + L-aspartate + phosphoribosyl-carboxy-aminoimidazole -> 5'-phosphoribosyl-4-(N-succinocarboxamide)-5-aminoimidazole + ADP + 2 H+ + phosphate in the cytoplasm. phosphoribosyl amino imidazolesuccinocarbozamide synthetase, encoded by ADE1 [YAR015W]. model.S(601,697) curated (PR #222)
- 5'-phosphoribosyl-4-(N-succinocarboxamide)-5-aminoimidazole -> AICAR + fumarate in the cytoplasm. adenylosuccinate lyase (AICAR), encoded by ADE13 [YLR359W].
- 10-formyl-THF + AICAR <-> phosphoribosyl-formamido-carboxamide + THF in the cytoplasm. phosphoribosylaminoimidazolecarboxamide formyltransferase, encoded by ADE16 [YLR028C] or ADE17 [YMR120C].
- ATP + H+ + TRX1 -> dATP + H2O + TRX1 disulphide in the cytoplasm. ribonucleoside-triphosphate reductase (ATP), encoded by TRX2 [YGR209C]. alternative MetaNetX ID MNXR137376 (PR #220) | model.S(601,741) curated (PR #222)
- GTP + H+ + TRX1 -> dGTP + H2O + TRX1 disulphide in the cytoplasm. ribonucleoside-triphosphate reductase (GTP), encoded by TRX2 [YGR209C]. alternative MetaNetX ID MNXR137377 (PR #220) | model.S(601,743) curated (PR #222)
- dGTP + H2O -> dGDP + H+ + phosphate in the cytoplasm. nucleoside-triphosphatase (dGTP), no gene assigned.
- ATP + dGMP <-> ADP + dGDP in the cytoplasm. deoxyguanylate kinase (dGMP:ATP), encoded by GUK1 [YDR454C].
- ATP + dGDP -> ADP + dGTP in the cytoplasm. nucleoside diphosphate kinase, encoded by YNK1 [YKL067W].
- dGTP + H2O -> dGMP + diphosphate + H+ in the cytoplasm. 2'-Deoxyguanosine 5'-triphosphate diphosphohydrolase, encoded by HAM1 [YJR069C]. added after new annotation (PR #142)
- dGMP + H2O -> 2'-deoxyguanosine + phosphate in the cytoplasm. 5'-nucleotidase (dGMP), encoded by YGK1 [YGL101W] or YBR242W.
- dGDP + H2O -> dGMP + H+ + phosphate in the cytoplasm. nucleoside-diphosphatase (dGDP), no gene assigned.
- ADP + H+ + TRX1 -> dADP + H2O + TRX1 disulphide in the cytoplasm. ribonucleotide reductase, encoded by RNR1 [YER070W] or RNR4 [YGR180C] or RNR3 [YIL066C] or RNR2 [YJL026W]. alternative MetaNetX ID MNXR137337 (PR #220) | model.S(601,745) curated (PR #222)
- ADP + H+ + TRX1 -> dADP + H2O + TRX1 disulphide in the cytoplasm. ribonucleotide reductase, encoded by RNR1 [YER070W] or RNR4 [YGR180C] or RNR3 [YIL066C] or RNR2 [YJL026W]. alternative MetaNetX ID MNXR137337 (PR #220) | model.S(607,746) curated (PR #222)
- GDP + H+ + TRX1 -> dGDP + H2O + TRX1 disulphide in the cytoplasm. ribonucleotide reductase, encoded by RNR1 [YER070W] or RNR4 [YGR180C] or RNR3 [YIL066C] or RNR2 [YJL026W]. alternative MetaNetX ID MNXR137338 (PR #220) | model.S(601,749) curated (PR #222)
- GDP + H+ + TRX1 -> dGDP + H2O + TRX1 disulphide in the cytoplasm. ribonucleotide reductase, encoded by RNR1 [YER070W] or RNR4 [YGR180C] or RNR3 [YIL066C] or RNR2 [YJL026W]. alternative MetaNetX ID MNXR137338 (PR #220) | model.S(607,750) curated (PR #222)
- 2 H+ + H2O + ureidoglycolic acid -> 2 ammonium + CO2 + glyoxylate in the cytoplasm. ureidoglycolate hydrolase, encoded by DAL3 [YIR032C].
- 9H-xanthine + PRPP -> diphosphate + xanthosine-5-phosphate in the cytoplasm. xanthine phosphoribosyltransferase, encoded by XPT1 [YJR133W].
- AMP + H2O -> adenosine + phosphate in the cytoplasm. 5'-nucleotidase (AMP), no gene assigned.
- adenosine + ATP -> ADP + AMP + H+ in the cytoplasm. adenosine kinase, encoded by ADO1 [YJR105W].
- adenosine + phosphate <-> adenine + alpha-D-ribose 1-phosphate(2-) in the cytoplasm. adenosine phosphorylase, encoded by PNP1 [YLR209C]. New rxns from databases curation (PR #304)
- adenine + PRPP -> AMP + diphosphate in the cytoplasm. adenine phosphoribosyltransferase, encoded by APT2 [YDR441C] or APT1 [YML022W].
- ATP + H+ + H2O -> ammonium + ITP in the cytoplasm. ATP deamination, no gene assigned.
- ADP + H+ + H2O -> ammonium + IDP in the cytoplasm. ADP deamination, no gene assigned.
- ATP + IDP -> ADP + ITP in the cytoplasm. nucleoside diphosphate kinase, encoded by YNK1 [YKL067W].
- ATP + inosine -> ADP + H+ + IMP in the cytoplasm. insosine kinase, no gene assigned.
- H2O + ADP-ribose <-> AMP + 2 H+ + D-ribofuranose 5-phosphate in the cytoplasm. ADP-ribose pyrophosphatase (EC 3.6.1.13) (ADP-ribose diphosphatase) (ADP-ribose phosphohydrolase) (Adenosine diphosphoribose pyrophosphatase) (ADPR-PPase), encoded by YSA1 [YBR111C]. added after new annotation (PR #142)
- H2O + ribonucleoside 5'-triphosphate -> diphosphate + H+ + ribonucleoside 5'-phosphate in the cytoplasm. nucleoside-triphosphate diphosphohydrolase, encoded by HAM1 [YJR069C]. added after new annotation (PR #142)
- dTTP + H2O -> diphosphate + dTMP + H+ in the cytoplasm. dTTP diphosphohydrolase, encoded by HAM1 [YJR069C]. added after new annotation (PR #142)
- H2O + 2'-deoxyribonucleoside 5'-triphosphate <-> diphosphate + H+ + 2'-deoxyribonucleoside 5'-phosphate in the cytoplasm. Inosine triphosphate pyrophosphatase (ITPase) (Inosine triphosphatase) (EC 3.6.1.9) (Hydroxylaminopurine sensitivity protein 1) (Non-canonical purine NTP pyrophosphatase) (Non-standard purine NTP pyrophosphatase) (Nucleoside-triphosphate diphosphatase) (Nucleoside-triphosphate pyrophosphatase) (NTPase), encoded by HAM1 [YJR069C]. added after new annotation (PR #142)
- H2O + guanosine 2'-monophosphate -> guanosine + phosphate in the cytoplasm. alkaline phosphatase, no gene assigned.
- ATP + guanosine -> ADP + GMP + H+ in the cytoplasm. guanosine kinase, no gene assigned.
- H2O + 3'-GMP -> guanosine + phosphate in the cytoplasm. Guanosine 3'-phosphate phosphohydrolase, no gene assigned.
- H2O + 3'-AMP -> adenosine + phosphate in the cytoplasm. adenosine 3'-phosphate phosphohydrolase, no gene assigned.
- adenosine 2'-phosphate + H2O -> adenosine + phosphate in the cytoplasm. alkaline phosphatase, no gene assigned.
- ureidoglycolic acid -> glyoxylate + urea in the cytoplasm. ureidoglycolate hydrolase, encoded by DAL3 [YIR032C]. New rxns from databases curation (PR #304)